# Cardiolipin Biosynthesis CL(i-13:0/a-21:0/i-22:0/i-15:0) (SMP0056533, PW057451)

Organism: Homo sapiens
Category: Disease

## Description
Cardiolipin (CL) is an important component of the inner mitochondrial membrane where it constitutes about 20% of the total lipid composition. It is essential for the optimal function of numerous enzymes that are involved in mitochondrial energy metabolism. (Wikipedia) Cardiolipin biosynthesis occurs mainly in the mitochondria, but there also exists an alternative synthesis route for CDP-diacylglycerol that takes place in the endoplasmic reticulum. This second route may supplement this pathway. All membrane-localized enzymes are coloured dark green in the image. First, dihydroxyacetone phosphate (or glycerone phosphate) from glycolysis is used by the cytosolic enzyme glycerol-3-phosphate dehydrogenase [NAD(+)] to synthesize sn-glycerol 3-phosphate. Second, the mitochondrial outer membrane enzyme glycerol-3-phosphate acyltransferase esterifies an acyl-group to the sn-1 position of sn-glycerol 3-phosphate to form 1-acyl-sn-glycerol 3-phosphate (lysophosphatidic acid or LPA). Third, the enzyme 1-acyl-sn-glycerol-3-phosphate acyltransferase converts LPA into phosphatidic acid (PA or 1,2-diacyl-sn-glycerol 3-phosphate) by esterifying an acyl-group to the sn-2 position of the glycerol backbone. PA is then transferred to the inner mitochondrial membrane to continue cardiolipin synthesis. Fourth, magnesium-dependent phosphatidate cytidylyltransferase catalyzes the conversion of PA into CDP-diacylglycerol. Fifth, CDP-diacylglycerol--glycerol-3-phosphate 3-phosphatidyltransferase synthesizes phosphatidylglycerophosphate (PGP). Sixth, phosphatidylglycerophosphatase and protein-tyrosine phosphatase dephosphorylates PGP to form phosphatidylglycerol (PG). Last, cardiolipin synthase catalyzes the synthesis of cardiolipin by transferring a phosphatidyl group from a second CDP-diacylglycerol to PG. It requires a divalent metal cation cofactor. Newly synthesized cardiolipins undergo remodeling, a process carried out by the enzyme tafazzin. A mutated tafazzin gene disrupts this post-synthetic remodeling and causes Barth syndrome (BTHS), an X-linked human disease (PMID: 16973164). BTHS patients seem to lack acyl specificity and consequently, many potential cardiolipin species can exist (PMID: 16226238).

## Reactions and transport
1. NADH + Dihydroxyacetone phosphate + Hydrogen Ion => NAD + Glycerol 3-phosphate; catalysed by Glycerol-3-phosphate dehydrogenase [NAD(+)], cytoplasmic (GPD1)
2. Isotridecanoyl-CoA + Glycerol 3-phosphate => Coenzyme A + LPA(i-13:0/0:0); catalysed by Glycerol-3-phosphate acyltransferase 1, mitochondrial (GPAM)
3. LPA(i-13:0/0:0) + Anteisoheneicosanoyl-CoA => Coenzyme A + PA(i-13:0/a-21:0); catalysed by 1-acyl-sn-glycerol-3-phosphate acyltransferase epsilon (AGPAT5)
4. Cytidine triphosphate + PA(i-13:0/a-21:0) => Pyrophosphate + CDP-DG(i-13:0/a-21:0); catalysed by Phosphatidate cytidylyltransferase 2 (CDS2); EC 2.7.7.41
5. CDP-DG(i-13:0/a-21:0) + Glycerol 3-phosphate => Cytidine monophosphate + PGP(i-13:0/a-21:0); catalysed by CDP-diacylglycerol--glycerol-3-phosphate 3-phosphatidyltransferase, mitochondrial (PGS1); EC 2.7.8.5
6. PGP(i-13:0/a-21:0) + Water => PG(i-13:0/a-21:0) + Phosphate; catalysed by Phosphatidylglycerophosphatase and protein-tyrosine phosphatase 1 (PTPMT1)
7. CDP-DG(i-22:0/i-15:0) + PG(i-13:0/a-21:0) => Cytidine monophosphate + CL(i-13:0/a-21:0/i-22:0/i-15:0); catalysed by Cardiolipin synthase (CRLS1)

## Linked pathways
Glycolysis via Dihydroxyacetone phosphate

## Proteins
Phosphatidate cytidylyltransferase 2 (CDS2, O95674); Cardiolipin synthase (CRLS1, Q9UJA2); CDP-diacylglycerol--glycerol-3-phosphate 3-phosphatidyltransferase, mitochondrial (PGS1, Q32NB8); Glycerol-3-phosphate acyltransferase 1, mitochondrial (GPAM, Q9HCL2); Glycerol-3-phosphate dehydrogenase [NAD(+)], cytoplasmic (GPD1, P21695); Phosphatidylglycerophosphatase and protein-tyrosine phosphatase 1 (PTPMT1, Q8WUK0); 1-acyl-sn-glycerol-3-phosphate acyltransferase epsilon (AGPAT5, Q9NUQ2)

## Metabolites
Anteisoheneicosanoyl-CoA; CDP-DG(i-13:0/a-21:0); CDP-DG(i-22:0/i-15:0); CL(i-13:0/a-21:0/i-22:0/i-15:0); Coenzyme A; Cytidine monophosphate; Cytidine triphosphate; Dihydroxyacetone phosphate; Glycerol 3-phosphate; Hydrogen Ion; Isotridecanoyl-CoA; LPA(i-13:0/0:0); NAD; NADH; PA(i-13:0/a-21:0); PG(i-13:0/a-21:0); PGP(i-13:0/a-21:0); Phosphate; Pyrophosphate; Water

## References
PMID 16678169, PMID 21173190, PMID 22409430, PMID 18238778, PMID 16460752, PMID 24549054, PMID 7772607, PMID 14702039, PMID 17974005